A KEGG organism pathway
Organism: Megamonas funiformis (Prokaryotes > Bacteria > other Bacillota > Megamonas)
Projected from a reference pathway through KEGG orthologs, so not all of it need apply to this organism.

Reaction sequence 1
Step 1: alpha-D-Glucose => alpha-D-Glucose 6-phosphate. ATP + alpha-D-Glucose <=> ADP + alpha-D-Glucose 6-phosphate (R01786, EC 2.7.1.1). Catalysed by hexokinase: GXM21_12080.
Step 2: alpha-D-Glucose 6-phosphate <=> D-Fructose 6-phosphate (R13199, EC 5.3.1.9). Catalysed by glucose-6-phosphate isomerase: GXM21_10805.
Step 3: D-Fructose 6-phosphate => D-Fructose 1,6-bisphosphate. ATP + D-Fructose 6-phosphate <=> ADP + D-Fructose 1,6-bisphosphate (R00756, EC 2.7.1.11). Catalysed by 6-phosphofructokinase 1: pfkA (GXM21_02415), pfkA (GXM21_12455).
Step 4: D-Fructose 1,6-bisphosphate <=> Glycerone phosphate + D-Glyceraldehyde 3-phosphate (R01068, EC 4.1.2.13). Catalysed by fructose-bisphosphate aldolase, class II: GXM21_00145, GXM21_02780, fba (GXM21_03365), GXM21_05020.
Step 5: Glycerone phosphate <=> D-Glyceraldehyde 3-phosphate. D-Glyceraldehyde 3-phosphate <=> Glycerone phosphate (R01015, EC 5.3.1.1). Catalysed by triosephosphate isomerase (TIM): GXM21_06080.
Step 6: D-Glyceraldehyde 3-phosphate <=> 3-Phospho-D-glyceroyl phosphate. D-Glyceraldehyde 3-phosphate + Orthophosphate + NAD+ <=> 3-Phospho-D-glyceroyl phosphate + NADH + H+ (R01061, EC 1.2.1.12). Catalysed by glyceraldehyde 3-phosphate dehydrogenase (phosphorylating): gap (GXM21_06070).
Step 7: 3-Phospho-D-glyceroyl phosphate <=> 3-Phospho-D-glycerate. ATP + 3-Phospho-D-glycerate <=> ADP + 3-Phospho-D-glyceroyl phosphate (R01512, EC 2.7.2.3). Catalysed by phosphoglycerate kinase: GXM21_06075.
Step 8: 3-Phospho-D-glycerate <=> 2-Phospho-D-glycerate. 2-Phospho-D-glycerate <=> 3-Phospho-D-glycerate (R01518, EC 5.4.2.12). Catalysed by 2,3-bisphosphoglycerate-independent phosphoglycerate mutase: GXM21_06085.
Step 9: 2-Phospho-D-glycerate <=> Phosphoenolpyruvate. 2-Phospho-D-glycerate <=> Phosphoenolpyruvate + H2O (R00658, EC 4.2.1.11). Catalysed by enolase 1/2/3: eno (GXM21_06105).
Step 10: Phosphoenolpyruvate => Pyruvate. ATP + Pyruvate <=> ADP + Phosphoenolpyruvate (R00200, EC 2.7.1.40). Catalysed by pyruvate kinase: pyk (GXM21_06100).

Reaction sequence 2 (genes listed for only part of it)
Step 1: Acetyl-CoA + Oxaloacetate <=> Citrate. Citrate + CoA <=> Acetyl-CoA + H2O + Oxaloacetate (R00351, EC 2.3.3.1). Catalysed by citrate synthase: GXM21_00695.
Step 2: Citrate => Isocitrate. Citrate <=> cis-Aconitate + H2O (R01325, EC 4.2.1.3). Catalysed by aconitate hydratase: GXM21_00700. Then: Isocitrate <=> cis-Aconitate + H2O (R01900, EC 4.2.1.3). Catalysed by aconitate hydratase: GXM21_00700. Alternatively: Citrate <=> Isocitrate (R01324, EC 4.2.1.3). Catalysed by aconitate hydratase: GXM21_00700.
Step 3: Isocitrate <=> 2-Oxoglutarate. Isocitrate + NAD+ <=> 2-Oxoglutarate + CO2 + NADH + H+ (R00709, EC 1.1.1.41). Catalysed by isocitrate dehydrogenase (NAD+): GXM21_00690.
Step 4: 2-Oxoglutarate + Enzyme N6-(lipoyl)lysine => [Dihydrolipoyllysine-residue succinyltransferase] S-succinyldihydrolipoyllysine. Reaction R00621 then R03316 or R01700. No gene is listed for this step.
Step 5: [Dihydrolipoyllysine-residue succinyltransferase] S-succinyldihydrolipoyllysine => Succinyl-CoA + Enzyme N6-(dihydrolipoyl)lysine. Reaction R02570. No gene is listed for this step.
Step 6: Enzyme N6-(dihydrolipoyl)lysine => Enzyme N6-(lipoyl)lysine. Enzyme N6-(dihydrolipoyl)lysine + NAD+ <=> Enzyme N6-(lipoyl)lysine + NADH + H+ (R07618, EC 1.8.1.4). Catalysed by dihydrolipoyl dehydrogenase: lpdA (GXM21_00845).
* Alternative to steps 4-5: 2-Oxoglutarate <=> Succinyl-CoA. 2 Reduced ferredoxin + Succinyl-CoA + CO2 + 2 H+ <=> 2 Oxidized ferredoxin + 2-Oxoglutarate + CoA (R01197, EC 1.2.7.11, 1.2.7.3). Catalysed by 2-oxoglutarate/2-oxoacid ferredoxin oxidoreductase subunit alpha: GXM21_12330; 2-oxoglutarate/2-oxoacid ferredoxin oxidoreductase subunit beta: GXM21_12335; 2-oxoglutarate ferredoxin oxidoreductase subunit delta: GXM21_12325; 2-oxoglutarate ferredoxin oxidoreductase subunit gamma: GXM21_12340.
Step 7: Succinyl-CoA <=> Succinate. ATP + Succinate + CoA <=> ADP + Orthophosphate + Succinyl-CoA (R00405, EC 6.2.1.5). Catalysed by succinyl-CoA synthetase alpha subunit: sucD (GXM21_10645); succinyl-CoA synthetase beta subunit: sucC (GXM21_10650). Alternatively: Succinyl-CoA + Acetate <=> Acetyl-CoA + Succinate (R10343, EC 2.8.3.18). Catalysed by succinyl-CoA:acetate CoA-transferase: GXM21_09835.
Step 8: Succinate <=> Fumarate. Quinone + Succinate <=> Hydroquinone + Fumarate (R02164, EC 1.3.5.1). Catalysed by succinate dehydrogenase flavoprotein subunit: sdhA (GXM21_09205); succinate dehydrogenase iron-sulfur subunit: sdhB (GXM21_09210); succinate dehydrogenase cytochrome b subunit: GXM21_09200.
Step 9: Fumarate <=> (S)-Malate. (S)-Malate <=> Fumarate + H2O (R01082, EC 4.2.1.2). Catalysed by fumarate hydratase subunit alpha: GXM21_09190; fumarate hydratase subunit beta: GXM21_09195.
Step 10: (S)-Malate <=> Oxaloacetate. (S)-Malate + NAD+ <=> Oxaloacetate + NADH + H+ (R00342, EC 1.1.1.37). Catalysed by malate dehydrogenase: GXM21_02480.

Reaction sequence 3
Step 1: beta-D-Glucose 6-phosphate => D-Glucono-1,5-lactone 6-phosphate. beta-D-Glucose 6-phosphate + NADP+ <=> D-Glucono-1,5-lactone 6-phosphate + NADPH + H+ (R02736, EC 1.1.1.363, 1.1.1.49). Catalysed by glucose-6-phosphate 1-dehydrogenase: zwf (GXM21_06555). Alternatively: beta-D-Glucose 6-phosphate + NAD+ <=> D-Glucono-1,5-lactone 6-phosphate + NADH + H+ (R10907, EC 1.1.1.363). Catalysed by glucose-6-phosphate 1-dehydrogenase: zwf.
Step 2: D-Glucono-1,5-lactone 6-phosphate => 6-Phospho-D-gluconate. D-Glucono-1,5-lactone 6-phosphate + H2O <=> 6-Phospho-D-gluconate (R02035, EC 3.1.1.31). Catalysed by 6-phosphogluconolactonase: GXM21_06550.
Step 3: 6-Phospho-D-gluconate => D-Ribulose 5-phosphate. 6-Phospho-D-gluconate + NADP+ <=> D-Ribulose 5-phosphate + CO2 + NADPH + H+ (R01528, EC 1.1.1.44). Catalysed by 6-phosphogluconate dehydrogenase: gndA (GXM21_11980). Alternatively: 6-Phospho-D-gluconate + NAD+ <=> D-Ribulose 5-phosphate + CO2 + NADH + H+ (R10221, EC 1.1.1.343). Catalysed by 6-phosphogluconate dehydrogenase: gndA.

Reaction sequence 4
Step 1: Glycine + Lipoylprotein <=> [Protein]-S8-aminomethyldihydrolipoyllysine + CO2 (R03425, EC 1.4.4.2). Catalysed by glycine cleavage system P protein (glycine dehydrogenase) subunit 1: GXM21_00825; glycine cleavage system P protein (glycine dehydrogenase) subunit 2: GXM21_00830.
Step 2: [Protein]-S8-aminomethyldihydrolipoyllysine + Tetrahydrofolate <=> Dihydrolipoylprotein + 5,10-Methylenetetrahydrofolate + Ammonia (R04125, EC 2.1.2.10). Catalysed by glycine cleavage system T protein (aminomethyltransferase): gcvT (GXM21_00815).
Step 3: Dihydrolipoylprotein => Lipoylprotein. Dihydrolipoylprotein + NAD+ <=> Lipoylprotein + NADH + H+ (R03815, EC 1.8.1.4). Catalysed by dihydrolipoyl dehydrogenase: lpdA.
Step 4: From the substrate of step 2: Glycine + Tetrahydrofolate => Ammonia + 5,10-Methylenetetrahydrofolate. Glycine + Tetrahydrofolate + NAD+ <=> 5,10-Methylenetetrahydrofolate + Ammonia + CO2 + NADH + H+ (R01221, EC 1.4.1.27). Catalysed by glycine cleavage system P protein (glycine dehydrogenase) subunit 1: GXM21_00825; glycine cleavage system P protein (glycine dehydrogenase) subunit 2: GXM21_00830; dihydrolipoyl dehydrogenase: lpdA; glycine cleavage system T protein (aminomethyltransferase): gcvT; glycine cleavage system H protein: gcvH (GXM21_00820).

Reaction sequence 5 (genes listed for only part of it)
Step 1: Pyruvate + Thiamin diphosphate => 2-(alpha-Hydroxyethyl)thiamine diphosphate. Reaction R00014. No gene is listed for this step.
Step 2: 2-(alpha-Hydroxyethyl)thiamine diphosphate + Enzyme N6-(lipoyl)lysine => [Dihydrolipoyllysine-residue acetyltransferase] S-acetyldihydrolipoyllysine + Thiamin diphosphate. Reaction R03270. No gene is listed for this step.
Step 3: [Dihydrolipoyllysine-residue acetyltransferase] S-acetyldihydrolipoyllysine => Acetyl-CoA + Enzyme N6-(dihydrolipoyl)lysine. Reaction R02569. No gene is listed for this step.
* Alternative to steps 1-3: Pyruvate => Acetyl-CoA. Pyruvate + CoA + NAD+ <=> Acetyl-CoA + CO2 + NADH + H+ (R00209, EC 1.2.1.104). Catalysed by dihydrolipoyl dehydrogenase: lpdA. Alternatively: 2 Reduced ferredoxin + Acetyl-CoA + CO2 + 2 H+ <=> 2 Oxidized ferredoxin + Pyruvate + CoA (R01196, EC 1.2.7.1, 1.2.7.11). Catalysed by 2-oxoglutarate/2-oxoacid ferredoxin oxidoreductase subunit alpha: GXM21_12330; 2-oxoglutarate/2-oxoacid ferredoxin oxidoreductase subunit beta: GXM21_12335; pyruvate-ferredoxin/flavodoxin oxidoreductase: nifJ (GXM21_05110). Alternatively: Pyruvate + CoA + Oxidized flavodoxin <=> Acetyl-CoA + CO2 + Reduced flavodoxin (R10866, EC 1.2.8.1). Catalysed by pyruvate-ferredoxin/flavodoxin oxidoreductase: nifJ.
Step 4: Enzyme N6-(dihydrolipoyl)lysine => Enzyme N6-(lipoyl)lysine. Reaction R07618 (lpdA), as in step 6 of reaction sequence 2.

Reaction sequence 6
Step 1: L-Serine => O-Acetyl-L-serine. L-Serine + Acetyl-CoA <=> O-Acetyl-L-serine + CoA (R00586, EC 2.3.1.30). Catalysed by serine O-acetyltransferase: cysE (GXM21_08715).
Step 2: O-Acetyl-L-serine + Hydrogen sulfide => L-Cysteine. O-Acetyl-L-serine + Hydrogen sulfide <=> L-Cysteine + Acetate (R00897, EC 2.5.1.47). Catalysed by cysteine synthase: cysK (GXM21_02915).

Reaction sequence 7 (genes listed for only part of it)
Step 1: beta-D-Glucose 6-phosphate => D-Glucono-1,5-lactone 6-phosphate. Reaction R02736 (zwf), as in step 1 of reaction sequence 3. Alternatively: Reaction R10907 (zwf), as in step 1 of reaction sequence 3.
Step 2: D-Glucono-1,5-lactone 6-phosphate => 6-Phospho-D-gluconate. Reaction R02035 (GXM21_06550), as in step 2 of reaction sequence 3.
Step 3: 6-Phospho-D-gluconate => D-Ribulose 5-phosphate. Reaction R01528 (gndA), as in step 3 of reaction sequence 3. Alternatively: Reaction R10221 (gndA), as in step 3 of reaction sequence 3.
Step 4: D-Ribulose 5-phosphate <=> D-Xylulose 5-phosphate (R01529, EC 5.1.3.1). Catalysed by ribulose-phosphate 3-epimerase: rpe (GXM21_00055), rpe (GXM21_04000), GXM21_04005.
Step 5: From the product of step 3: D-Ribulose 5-phosphate <=> D-Ribose 5-phosphate. D-Ribose 5-phosphate <=> D-Ribulose 5-phosphate (R01056, EC 5.3.1.6). Catalysed by ribose 5-phosphate isomerase B: rpiB (GXM21_03990), rpiB (GXM21_09650).
Step 6: D-Ribose 5-phosphate + D-Xylulose 5-phosphate <=> Sedoheptulose 7-phosphate + D-Glyceraldehyde 3-phosphate. Sedoheptulose 7-phosphate + D-Glyceraldehyde 3-phosphate <=> D-Ribose 5-phosphate + D-Xylulose 5-phosphate (R01641, EC 2.2.1.1). Catalysed by transketolase: tkt (GXM21_02610), tkt (GXM21_03995).
Step 7: Sedoheptulose 7-phosphate + D-Glyceraldehyde 3-phosphate <=> D-Erythrose 4-phosphate + D-Fructose 6-phosphate. Reaction R08575. No gene is listed for this step.
Step 8: D-Erythrose 4-phosphate + D-Xylulose 5-phosphate <=> D-Fructose 6-phosphate + D-Glyceraldehyde 3-phosphate. D-Fructose 6-phosphate + D-Glyceraldehyde 3-phosphate <=> D-Erythrose 4-phosphate + D-Xylulose 5-phosphate (R01067, EC 2.2.1.1). Catalysed by transketolase: tkt.
Step 9: D-Fructose 6-phosphate <=> alpha-D-Glucose 6-phosphate. Reaction R13199 (GXM21_10805), as in step 2 of reaction sequence 1.
Step 10: alpha-D-Glucose 6-phosphate <=> beta-D-Glucose 6-phosphate (R02739, EC 5.3.1.9). Catalysed by glucose-6-phosphate isomerase: GXM21_10805.

Reaction sequence 8 (genes listed for only part of it)
Step 1: D-Gluconic acid => 2-Dehydro-3-deoxy-D-gluconate. Reaction R01538. No gene is listed for this step.
Step 2: 2-Dehydro-3-deoxy-D-gluconate => 2-Dehydro-3-deoxy-6-phospho-D-gluconate. ATP + 2-Dehydro-3-deoxy-D-gluconate <=> ADP + 2-Dehydro-3-deoxy-6-phospho-D-gluconate (R01541, EC 2.7.1.45). Catalysed by 2-dehydro-3-deoxygluconokinase: GXM21_01790.
Step 3: 2-Dehydro-3-deoxy-6-phospho-D-gluconate <=> D-Glyceraldehyde 3-phosphate + Pyruvate (R05605, EC 4.1.2.14). Catalysed by 2-dehydro-3-deoxyphosphogluconate aldolase / (4S)-4-hydroxy-2-oxoglutarate aldolase: GXM21_01795.
Step 4: D-Glyceraldehyde 3-phosphate <=> 3-Phospho-D-glyceroyl phosphate. Reaction R01061 (gap), as in step 6 of reaction sequence 1.
Step 5: 3-Phospho-D-glyceroyl phosphate <=> 3-Phospho-D-glycerate. Reaction R01512 (GXM21_06075), as in step 7 of reaction sequence 1.

Reaction sequence 9 (genes listed for only part of it)
Step 1: 3-Phospho-D-glycerate => 3-Phosphonooxypyruvate. 3-Phospho-D-glycerate + NAD+ <=> 3-Phosphonooxypyruvate + NADH + H+ (R01513, EC 1.1.1.95). Catalysed by D-3-phosphoglycerate dehydrogenase / 2-oxoglutarate reductase: GXM21_00670, GXM21_01785, GXM21_02485.
Step 2: 3-Phosphonooxypyruvate => O-Phospho-L-serine. O-Phospho-L-serine + 2-Oxoglutarate <=> 3-Phosphonooxypyruvate + L-Glutamate (R04173, EC 2.6.1.52). Catalysed by phosphoserine aminotransferase: serC (GXM21_00550).
Step 3: O-Phospho-L-serine => L-Serine. Reaction R00582. No gene is listed for this step.

Reaction sequence 10 (genes listed for only part of it)
Step 1: Propanoyl-CoA => (S)-Methylmalonyl-CoA. Reaction R01859. No gene is listed for this step.
Step 2: (S)-Methylmalonyl-CoA => (R)-Methylmalonyl-CoA. (R)-Methylmalonyl-CoA <=> (S)-Methylmalonyl-CoA (R02765, EC 5.1.99.1). Catalysed by methylmalonyl-CoA/ethylmalonyl-CoA epimerase: mce (GXM21_09815).
Step 3: (R)-Methylmalonyl-CoA <=> Succinyl-CoA (R00833, EC 5.4.99.2). Catalysed by methylmalonyl-CoA mutase: GXM21_04390, scpA (GXM21_04395); methylmalonyl-CoA mutase, N-terminal domain: GXM21_09830; methylmalonyl-CoA mutase, C-terminal domain: GXM21_09825.

Further reactions
* Acetyl-CoA => Malonyl-CoA. ATP + Acetyl-CoA + HCO3- <=> ADP + Orthophosphate + Malonyl-CoA (R00742, EC 6.4.1.2). Catalysed by acetyl-CoA carboxylase, biotin carboxylase subunit: GXM21_00030.
* (2S)-Ethylmalonyl-CoA <=> (2R)-Ethylmalonyl-CoA (R09979, EC 5.1.99.1). Catalysed by methylmalonyl-CoA/ethylmalonyl-CoA epimerase: mce.
* D-Erythrose 4-phosphate + Glycerone phosphate => Sedoheptulose 1,7-bisphosphate. Sedoheptulose 1,7-bisphosphate <=> Glycerone phosphate + D-Erythrose 4-phosphate (R01829, EC 4.1.2.13). Catalysed by fructose-bisphosphate aldolase, class II: GXM21_00145, GXM21_02780, fba, GXM21_05020.
* Glycine => L-Serine. 5,10-Methylenetetrahydrofolate + Glycine + H2O <=> Tetrahydrofolate + L-Serine (R00945, EC 2.1.2.1). Catalysed by glycine hydroxymethyltransferase: GXM21_00810, GXM21_04995, GXM21_09645.
* Formate + Tetrahydrofolate => 10-Formyltetrahydrofolate. Tetrahydrofolate + Formate + ATP <=> ADP + Orthophosphate + 10-Formyltetrahydrofolate (R00943, EC 6.3.4.3). Catalysed by formate--tetrahydrofolate ligase: GXM21_02950.
* 10-Formyltetrahydrofolate => 5,10-Methenyltetrahydrofolate. 5,10-Methenyltetrahydrofolate + H2O <=> 10-Formyltetrahydrofolate + H+ (R01655, EC 3.5.4.9). Catalysed by methylenetetrahydrofolate dehydrogenase (NADP+) / methenyltetrahydrofolate cyclohydrolase: folD (GXM21_02955).
* 5,10-Methenyltetrahydrofolate => 5,10-Methylenetetrahydrofolate. 5,10-Methylenetetrahydrofolate + NADP+ <=> 5,10-Methenyltetrahydrofolate + NADPH (R01220, EC 1.5.1.5). Catalysed by methylenetetrahydrofolate dehydrogenase (NADP+) / methenyltetrahydrofolate cyclohydrolase: folD.
* Oxaloacetate => Phosphoenolpyruvate. ATP + Oxaloacetate <=> ADP + Phosphoenolpyruvate + CO2 (R00341, EC 4.1.1.49). Catalysed by phosphoenolpyruvate carboxykinase (ATP): pckA (GXM21_07075).
* D-Ribose 5-phosphate <=> 5-Phospho-alpha-D-ribose 1-diphosphate. ATP + D-Ribose 5-phosphate <=> AMP + 5-Phospho-alpha-D-ribose 1-diphosphate (R01049, EC 2.7.6.1). Catalysed by ribose-phosphate pyrophosphokinase: GXM21_12010.
* Crotonoyl-CoA => Butanoyl-CoA. Butanoyl-CoA + NAD+ <=> Crotonoyl-CoA + NADH + H+ (R01171, EC 1.3.1.44). Catalysed by enoyl-[acyl-carrier protein] reductase / trans-2-enoyl-CoA reductase (NAD+): GXM21_06295.
* 2-Oxoglutarate => Succinyl-CoA. 2-Oxoglutarate + CoA + NAD+ <=> Succinyl-CoA + CO2 + NADH + H+ (R08549, EC 1.2.1.105). Catalysed by dihydrolipoyl dehydrogenase: lpdA.
* alpha-D-Glucose 6-phosphate <=> beta-D-Fructose 6-phosphate (R02740, EC 5.3.1.9). Catalysed by glucose-6-phosphate isomerase: GXM21_10805.
* L-Serine => Ammonia + Pyruvate. L-Serine <=> Pyruvate + Ammonia (R00220, EC 4.3.1.17, 4.3.1.19). Catalysed by L-serine dehydratase: sdaAA (GXM21_10725), sdaAB (GXM21_10730); threonine dehydratase: GXM21_00710.
* D-Gluconic acid => 6-Phospho-D-gluconate. ATP + D-Gluconic acid <=> ADP + 6-Phospho-D-gluconate (R01737, EC 2.7.1.12). Catalysed by gluconokinase: GXM21_11990.

The pathway described above: Carbon metabolism - Megamonas funiformis
KEGG pathway mfun01200
Class: Pathway map

Carbon metabolism is the most basic aspect of life. This map presents an overall view of central carbon metabolism, where the number of carbons is shown for each compound denoted by a circle, excluding a cofactor (CoA, CoM, THF, or THMPT) that is replaced by an asterisk. The map contains carbon utilization pathways of glycolysis (map00010), pentose phosphate pathway (map00030), and citrate cycle (map00020), and six known carbon fixation pathways (map00710 and map00720) as well as some pathways of methane metabolism (map00680). The six carbon fixation pathways are: (1) reductive pentose phosphate cycle (Calvin cycle) in plants and cyanobacteria that perform oxygenic photosynthesis, (2) reductive citrate cycle in photosynthetic green sulfur bacteria and some chemolithoautotrophs, (3) 3-hydroxypropionate bi-cycle in photosynthetic green nonsulfur bacteria, two variants of 4-hydroxybutyrate pathways in Crenarchaeota called (4) hydroxypropionate-hydroxybutyrate cycle and (5) dicarboxylate-hydroxybutyrate cycle, and (6) reductive acetyl-CoA pathway in methanogenic bacteria.

Modules complete in this genome
* Cysteine biosynthesis, serine => cysteine (M00021)
* Citrate cycle, first carbon oxidation, oxaloacetate => 2-oxoglutarate (M00010)
* Citrate cycle, second carbon oxidation, 2-oxoglutarate => oxaloacetate (M00011)
* Glycolysis, core module involving three-carbon compounds (M00002)
* PRPP biosynthesis, ribose-5P => PRPP (M00005)
* Pentose phosphate pathway, oxidative phase, glucose-6P => ribulose-5P (M00006)
* Glycolysis (Embden-Meyerhof pathway), glucose => pyruvate (M00001)
* Citrate cycle (TCA cycle, Krebs cycle) (M00009)
* Glycine cleavage system (M00621)
* Pyruvate oxidation, pyruvate => acetyl-CoA (M00307)
